# Cardiolipin Biosynthesis CL(14:0/14:0/22:5(7Z,10Z,13Z,16Z,19Z)/22:5(4Z,7Z,10Z,13Z,16Z)) (SMP0273508)

Organism: Mus musculus
Category: Metabolite Pathway / Metabolic

## Summary
Cardiolipin (CL) is an important component of the inner mitochondrial membrane where it constitutes about 20% of the total lipid composition. It is essential for the optimal function of numerous enzymes that are involved in mitochondrial energy metabolism (Wikipedia). Cardiolipin biosynthesis occurs mainly in the mitochondria, but there also exists an alternative synthesis route for CDP-diacylglycerol that takes place in the endoplasmic reticulum. This second route may supplement this pathway. All membrane-localized enzymes are coloured dark green in the image. First, dihydroxyacetone phosphate (or glycerone phosphate) from glycolysis is used by the cytosolic enzyme glycerol-3-phosphate dehydrogenase [NAD(+)] to synthesize sn-glycerol 3-phosphate. Second, the mitochondrial outer membrane enzyme glycerol-3-phosphate acyltransferase esterifies an acyl-group to the sn-1 position of sn-glycerol 3-phosphate to form 1-acyl-sn-glycerol 3-phosphate (lysophosphatidic acid or LPA). Third, the enzyme 1-acyl-sn-glycerol-3-phosphate acyltransferase converts LPA into phosphatidic acid (PA or 1,2-diacyl-sn-glycerol 3-phosphate) by esterifying an acyl-group to the sn-2 position of the glycerol backbone. PA is then transferred to the inner mitochondrial membrane to continue cardiolipin synthesis. Fourth, magnesium-dependent phosphatidate cytidylyltransferase catalyzes the conversion of PA into CDP-diacylglycerol. Fifth, CDP-diacylglycerol--glycerol-3-phosphate 3-phosphatidyltransferase synthesizes phosphatidylglycerophosphate (PGP). Sixth, phosphatidylglycerophosphatase and protein-tyrosine phosphatase dephosphorylates PGP to form phosphatidylglycerol (PG). Last, cardiolipin synthase catalyzes the synthesis of cardiolipin by transferring a phosphatidyl group from a second CDP-diacylglycerol to PG. It requires a divalent metal cation cofactor.

## References
PMID 3027100, PMID 3755721, PMID 3015943, PMID 1721057, PMID 16682971, PMID 16141072